One subsystem of Tepidimicrobiaceae_MAG_03__testmultiplegenomes_RAST_fbamodel_SEED_model (TheMEMOLab/SalmonMicrobialGenomeAtlas_SMGA), a genome-scale metabolic model of an organism or community that the file does not name: 23 reactions and 7 genes.
The model file names no subsystems; reactions are grouped by the subsystem or pathway that their identifiers have in BiGG, VMH, KEGG or MetaCyc, so a group may be only a fragment of its pathway.

1. (3R)-3-Hydroxybutanoyl-[acyl-carrier-protein] hydro-lyase, EC 2.3.1.85, 2.3.1.86, 4.2.1.58
   (R)-3-Hydroxyoctanoyl-[acyl-carrier protein] <=> H2O + (2E)-Octenoyl-[acp]  (cytosol_0)
   Genes: Tepidimicrobiaceae_MAG_03__testmultiplegenomes.RAST.CDS.983

2. (3R)-3-Hydroxybutanoyl-[acyl-carrier-protein] hydro-lyase, EC 4.2.1.58
   (R)-3-Hydroxybutanoyl-[acyl-carrier protein] <=> H2O + But-2-enoyl-[acyl-carrier protein]  (cytosol_0)
   Genes: Tepidimicrobiaceae_MAG_03__testmultiplegenomes.RAST.CDS.983

3. (3R)-3-Hydroxypalmitoyl-[acyl-carrier-protein]:NADP+ oxidoreductase, EC 1.1.1.100, 2.3.1.85, 2.3.1.86
   NADP + R-3-hydroxypalmitoyl-acyl-carrierprotein- <=> NADPH + 3-oxohexadecanoyl-acp  (cytosol_0)
   Genes: Tepidimicrobiaceae_MAG_03__testmultiplegenomes.RAST.CDS.677

4. (3R)-3-Hydroxydodecanoyl-[acyl-carrier-protein]:NADP+ oxidoreductase, EC 1.1.1.100, 2.3.1.85, 2.3.1.86
   NADP + D-3-Hydroxydodecanoyl-[acp] <=> NADPH + 3-oxododecanoyl-acp  (cytosol_0)
   Genes: Tepidimicrobiaceae_MAG_03__testmultiplegenomes.RAST.CDS.677

5. (3R)-3-Hydroxydecanoyl-[acyl-carrier-protein]:NADP+ oxidoreductase, EC 1.1.1.100, 2.3.1.85, 2.3.1.86
   NADP + (R)-3-Hydroxydecanoyl-[acyl-carrier protein] <=> NADPH + H+ + 3-oxodecanoyl-acp  (cytosol_0)
   Genes: Tepidimicrobiaceae_MAG_03__testmultiplegenomes.RAST.CDS.677

6. (3R)-3-Hydroxyhexanoyl-[acyl-carrier-protein]:NADP+ oxidoreductase, EC 1.1.1.100, 2.3.1.85, 2.3.1.86
   NADP + D-3-Hydroxyhexanoyl-[acp] <=> NADPH + 3-Oxohexanoyl-[acp]  (cytosol_0)
   Genes: Tepidimicrobiaceae_MAG_03__testmultiplegenomes.RAST.CDS.677

7. (3R)-3-Hydroxybutanoyl-[acyl-carrier-protein] hydro-lyase, EC 2.3.1.85, 2.3.1.86, 4.2.1.58
   D-3-Hydroxyhexanoyl-[acp] <=> H2O + (2E)-Hexenoyl-[acp]  (cytosol_0)
   Genes: Tepidimicrobiaceae_MAG_03__testmultiplegenomes.RAST.CDS.983

8. (3R)-3-Hydroxybutanoyl-[acyl-carrier protein]:NADP+ oxidoreductase, EC 1.1.1.100, 2.3.1.85, 2.3.1.86
   NADP + (R)-3-Hydroxybutanoyl-[acyl-carrier protein] <=> NADPH + Acetoacetyl-ACP  (cytosol_0)
   Genes: Tepidimicrobiaceae_MAG_03__testmultiplegenomes.RAST.CDS.677

9. 3R 3 Hydroxytetradecanoyl acyl carrier protein NADP plus oxidoreductase, EC 1.1.1.100, 2.3.1.85, 2.3.1.86
   NADP + HMA <=> NADPH + 3-oxotetradecanoyl-acp  (cytosol_0)
   Genes: Tepidimicrobiaceae_MAG_03__testmultiplegenomes.RAST.CDS.677

10. (3R)-3-Hydroxybutanoyl-[acyl-carrier-protein] hydro-lyase, EC 2.3.1.85, 2.3.1.86, 4.2.1.58
   D-3-Hydroxydodecanoyl-[acp] <=> H2O + (2E)-Dodecenoyl-[acp]  (cytosol_0)
   Genes: Tepidimicrobiaceae_MAG_03__testmultiplegenomes.RAST.CDS.983

11. Acetyl-CoA:carbon-dioxide ligase (ADP-forming), EC 6.4.1.2
   ATP + Acetyl-CoA + H2CO3 => ADP + Phosphate + H+ + Malonyl-CoA  (cytosol_0)
   Genes: Tepidimicrobiaceae_MAG_03__testmultiplegenomes.RAST.CDS.397 or Tepidimicrobiaceae_MAG_03__testmultiplegenomes.RAST.CDS.397

12. Malonyl CoA acyl carrier protein S malonyltransferase, EC 2.3.1.39, 2.3.1.85, 2.3.1.86
   H+ + Malonyl-CoA + ACP <=> CoA + Malonyl-acyl-carrierprotein-  (cytosol_0)
   Genes: Tepidimicrobiaceae_MAG_03__testmultiplegenomes.RAST.CDS.668 or Tepidimicrobiaceae_MAG_03__testmultiplegenomes.RAST.CDS.676

13. butyryl acyl carrier protein malonyl acyl carrier protein C acyltransferase decarboxylating, EC 2.3.1.179, 2.3.1.180, 2.3.1.41
   Butyryl-ACP + Malonyl-acyl-carrierprotein- => CO2 + 3-Oxohexanoyl-[acp] + ACP  (cytosol_0)
   Genes: Tepidimicrobiaceae_MAG_03__testmultiplegenomes.RAST.CDS.675

14. acetyl-CoA:[acyl-carrier-protein] S-acetyltransferase, EC 2.3.1.179, 2.3.1.180, 2.3.1.38
   Acetyl-CoA + ACP <=> CoA + Acetyl-ACP  (cytosol_0)
   Genes: Tepidimicrobiaceae_MAG_03__testmultiplegenomes.RAST.CDS.668 or Tepidimicrobiaceae_MAG_03__testmultiplegenomes.RAST.CDS.676

15. Acyl acyl carrier protein malonyl acyl carrier protein C acyltransferase decarboxylating, EC 2.3.1.179, 2.3.1.180, 2.3.1.41
   Malonyl-acyl-carrierprotein- + Acetyl-ACP => CO2 + Acetoacetyl-ACP + ACP  (cytosol_0)
   Genes: Tepidimicrobiaceae_MAG_03__testmultiplegenomes.RAST.CDS.675

16. hexanoyl acyl carrier protein malonyl acyl carrier protein C acyltransferase decarboxylating, EC 2.3.1.179, 2.3.1.180, 2.3.1.41
   H+ + Hexanoyl-ACP + Malonyl-acyl-carrierprotein- => CO2 + 3-oxooctanoyl-acp + ACP  (cytosol_0)
   Genes: Tepidimicrobiaceae_MAG_03__testmultiplegenomes.RAST.CDS.675

17. (3R)-3-Hydroxyoctanoyl-[acyl-carrier-protein]:NADP+ oxidoreductase, EC 1.1.1.100, 2.3.1.85, 2.3.1.86
   NADP + (R)-3-Hydroxyoctanoyl-[acyl-carrier protein] <=> NADPH + H+ + 3-oxooctanoyl-acp  (cytosol_0)
   Genes: Tepidimicrobiaceae_MAG_03__testmultiplegenomes.RAST.CDS.677

18. FabH, EC 2.3.1.180
   Acetyl-CoA + Malonyl-acyl-carrierprotein- => CoA + CO2 + Acetoacetyl-ACP  (cytosol_0)
   Genes: Tepidimicrobiaceae_MAG_03__testmultiplegenomes.RAST.CDS.982

19. Decanoyl acyl carrier protein malonyl acyl carrier protein C acyltransferase decarboxylating, EC 2.3.1.179, 2.3.1.180, 2.3.1.41
   Decanoyl-ACP + Malonyl-acyl-carrierprotein- => CO2 + 3-oxododecanoyl-acp + ACP  (cytosol_0)
   Genes: Tepidimicrobiaceae_MAG_03__testmultiplegenomes.RAST.CDS.675

20. dodecanoyl acyl carrier protein malonyl acyl carrier protein C acyltransferase decarboxylating, EC 2.3.1.179, 2.3.1.180, 2.3.1.41
   Dodecanoyl-ACP + Malonyl-acyl-carrierprotein- => CO2 + 3-oxotetradecanoyl-acp + ACP  (cytosol_0)
   Genes: Tepidimicrobiaceae_MAG_03__testmultiplegenomes.RAST.CDS.675

21. Tetradecanoyl acyl carrier protein malonyl acyl carrier protein C acyltransferase decarboxylating, EC 2.3.1.179, 2.3.1.180, 2.3.1.41
   Myristoyl-ACP + Malonyl-acyl-carrierprotein- => CO2 + 3-oxohexadecanoyl-acp + ACP  (cytosol_0)
   Genes: Tepidimicrobiaceae_MAG_03__testmultiplegenomes.RAST.CDS.675

22. Octanoyl acyl carrier protein malonyl acyl carrier protein C acyltransferase decarboxylating, EC 2.3.1.179, 2.3.1.180, 2.3.1.41
   Octanoyl-ACP + Malonyl-acyl-carrierprotein- => CO2 + 3-oxodecanoyl-acp + ACP  (cytosol_0)
   Genes: Tepidimicrobiaceae_MAG_03__testmultiplegenomes.RAST.CDS.675

23. (3R)-3-Hydroxypalmitoyl-[acyl-carrier-protein] hydro-lyase, EC 2.3.1.85, 2.3.1.86, 4.2.1.61
   R-3-hydroxypalmitoyl-acyl-carrierprotein- <=> H2O + (2E)-Hexadecenoyl-[acp]  (cytosol_0)
   Genes: Tepidimicrobiaceae_MAG_03__testmultiplegenomes.RAST.CDS.983

Genes: Tepidimicrobiaceae_MAG_03__testmultiplegenomes.RAST.CDS.983, Tepidimicrobiaceae_MAG_03__testmultiplegenomes.RAST.CDS.675, Tepidimicrobiaceae_MAG_03__testmultiplegenomes.RAST.CDS.982, Tepidimicrobiaceae_MAG_03__testmultiplegenomes.RAST.CDS.677, Tepidimicrobiaceae_MAG_03__testmultiplegenomes.RAST.CDS.668, Tepidimicrobiaceae_MAG_03__testmultiplegenomes.RAST.CDS.676, Tepidimicrobiaceae_MAG_03__testmultiplegenomes.RAST.CDS.397

Subsystem: Fatty acid biosynthesis